Nucleotide interconversion in Mycobacterium abscessus M156
Subsystem of AGORA2 Mycobacterium abscessus M156, a genome-scale metabolic model of Mycobacterium abscessus M156, version 2.01. It holds 51 reactions and 35 genes.
Reactions are grouped by the subsystem they have in other AGORA2 strains.

1. Adenylate Kinase (ADK1), EC 2.7.4.3
   AMP + ATP ⇌ 2 ADP  (cytoplasm)
   Genes: 1185414.3.2360_17.peg

2. adenylate kinase (Inorganic triphosphate) (ADK2), EC 2.7.4.3
   AMP + triphosphate(5-) ⇌ ADP + Diphosphate  (cytoplasm)
   Genes: Y1S_RS0111780

3. Adentylate Kinase (GTP) (ADK3), EC 2.7.4.10, 2.7.4.4
   AMP + GTP ⇌ ADP + GDP  (cytoplasm)
   Genes: 1185414.3.2360_17.peg

4. Adenylate Cyclase (ADNCYC), EC 4.6.1.1
   ATP → 3,5-cyclic AMP(1-) + Diphosphate  (cytoplasm)
   Genes: Y1S_RS0108180 or Y1S_RS0119310 or Y1S_RS0111225 or Y1S_RS0106415 or Y1S_RS0111225 or Y1S_RS0119310 or Y1S_RS0108180 or Y1S_RS0106415

5. Adenosine Kinase (ADNK1), EC 2.7.1.20, 2.7.1.74
   Adenosine + ATP → ADP + AMP + H+  (cytoplasm)
   Genes: Y1S_RS0119935

6. ADPribose Diphosphatase (ADPRDP), EC 3.6.1.13
   ADPribose + H2O → AMP + 2 H+ + alpha-D-Ribose 5-phosphate  (cytoplasm)
   Genes: Y1S_RS0116830

7. Adenylosuccinate Synthase (ADSS), EC 6.3.4.4
   L-aspartate + GTP + IMP → N6-(1,2-Dicarboxyethyl)-AMP + GDP + 2 H+ + phosphate  (cytoplasm)
   Genes: 1185414.3.736.peg

8. 3, 5-Bisphosphate Nucleotidase (BPNT), EC 3.1.3.7, 3.1.3.97
   H2O + adenosine 3,5-bismonophosphate(4-) → AMP + phosphate  (cytoplasm)

9. Cytidylate Kinase (CMP) (CYTK1), EC 2.7.4.14, 2.7.4.25
   ATP + CMP ⇌ ADP + CDP  (cytoplasm)
   Genes: Y1S_RS0116800

10. adenylate kinase (CTP) (ADK5)
   AMP + CTP ⇌ ADP + CDP  (cytoplasm)
   Genes: 1185414.3.2360_17.peg

11. Nucleoside-Diphosphate Kinase (ATP:CDP) (NDPK3), EC 2.7.4.6
   ATP + CDP ⇌ ADP + CTP  (cytoplasm)
   Genes: Y1S_RS0107395

12. Ribonucleoside-Diphosphate Reductase (CDP) (RNDR3), EC 1.17.4.1
   CDP + Reduced thioredoxin → dCDP + H2O + Oxidized thioredoxin  (cytoplasm)
   Genes: Y1S_RS0121955 and Y1S_RS0121960 and Y1S_RS0121905

13. adenylate kinase (dCTP) (ADK8)
   AMP + dCTP ⇌ ADP + dCDP  (cytoplasm)
   Genes: 1185414.3.2360_17.peg

14. Cytidylate Kinase (dCMP) (CYTK2), EC 2.7.4.13, 2.7.4.14, 2.7.4.25
   ATP + dCMP ⇌ ADP + dCDP  (cytoplasm)
   Genes: Y1S_RS0116800

15. Nucleoside-Diphosphate Kinase (ATP:dCDP) (NDPK7), EC 2.7.4.6
   ATP + dCDP ⇌ ADP + dCTP  (cytoplasm)
   Genes: Y1S_RS0107395

16. Deoxyadenosine Deaminase (DADA), EC 3.5.4.4
   2-deoxyadenosine + H2O + H+ → Deoxyinosine + Ammonium  (cytoplasm)
   Genes: Y1S_RS0112410

17. Deoxyguanylate Kinase (dGMP:ATP) (DGK1), EC 2.7.4.12, 2.7.4.13, 2.7.4.8
   ATP + dGMP ⇌ ADP + dGDP  (cytoplasm)
   Genes: Y1S_RS0109155

18. adenylate kinase (dGTP) (ADK9)
   AMP + dGTP ⇌ ADP + dGDP  (cytoplasm)
   Genes: 1185414.3.2360_17.peg

19. Nucleoside-Diphosphate Kinase (ATP:dGDP) (NDPK5), EC 2.7.4.6
   ATP + dGDP ⇌ ADP + dGTP  (cytoplasm)
   Genes: Y1S_RS0107395

20. Deoxyuridine Phosphorylase (DURIPP), EC 2.4.2.1, 2.4.2.2, 2.4.2.3, 2.4.2.4
   Deoxyuridine + phosphate ⇌ 2-Deoxy-D-ribose 1-phosphate + uracil  (cytoplasm)
   Genes: Y1S_RS0112460

21. Guanosine ribohydrolase (GNNUC), EC 3.2.2.1
   Guanosine + H2O → Guanine + D-ribose  (cytoplasm)
   Genes: Y1S_RS0112220

22. IMP Dehydrogenase (IMPD), EC 1.1.1.205
   H2O + IMP + NAD+ → H+ + NADH + Xanthosine 5-phosphate  (cytoplasm)
   Genes: 1185414.3.2438_19.peg

23. GMP Synthase (GMPS2), EC 6.3.5.2
   ATP + L-glutamine + H2O + Xanthosine 5-phosphate → AMP + L-glutamate + GMP + 2 H+ + Diphosphate  (cytoplasm)
   Genes: 1185414.3.2435_17.peg or 1185414.3.2436_17.peg or 1185414.3.3323_17.peg

24. Guanylate Kinase (GMP:ATP) (GK1), EC 2.7.4.8
   ATP + GMP ⇌ ADP + GDP  (cytoplasm)
   Genes: Y1S_RS0109155

25. guanylate kinase (GMPdATP) (GK2), EC 2.7.4.8
   dATP + GMP ⇌ dADP + GDP  (cytoplasm)
   Genes: Y1S_RS0109155

26. adenylate kinase (dATP) (ADK7)
   AMP + dATP ⇌ ADP + dADP  (cytoplasm)
   Genes: 1185414.3.2360_17.peg

27. Nucleoside-Diphosphate Kinase (ATP:dADP) (NDPK8), EC 2.7.4.6
   ATP + dADP ⇌ ADP + dATP  (cytoplasm)
   Genes: Y1S_RS0107395

28. ATP:AMP Phosphotransferase Ec:2.7.4.11 (r0345)
   ATP + dAMP(2-) ⇌ ADP + dADP  (cytoplasm)
   Genes: Y1S_RS0111780

29. Inosine hydrolase (INSH), EC 3.2.2.8
   H2O + Inosine → Hypoxanthine + D-ribose  (cytoplasm)
   Genes: Y1S_RS0112220

30. hypoxanthine dehydrogenase (HXAND), EC 1.17.1.4
   H2O + Hypoxanthine + NAD+ → H+ + NADH + Xanthine  (cytoplasm)
   Genes: Y1S_RS0121255 or Y1S_RS0121250 or Y1S_RS0121255

31. Purine-Nucleoside Phosphorylase (Xanthosine) (PUNP7), EC 2.4.2.-, 2.4.2.1
   phosphate + xanthosine ⇌ alpha-D-Ribose 1-phosphate + Xanthine  (cytoplasm)
   Genes: Y1S_RS0112460

32. Purine-Nucleoside Phosphorylase (Adenosine) (PUNP1), EC 2.4.2.1
   Adenosine + phosphate ⇌ Adenine + alpha-D-Ribose 1-phosphate  (cytoplasm)
   Genes: Y1S_RS0112460

33. Nucleoside-Diphosphate Kinase (ATP:GDP) (NDPK1), EC 2.7.4.6
   ATP + GDP ⇌ ADP + GTP  (cytoplasm)
   Genes: Y1S_RS0107395

34. Nucleoside-Diphosphate Kinase (ATP:UDP) (NDPK2), EC 2.7.4.6
   ATP + UDP ⇌ ADP + UTP  (cytoplasm)
   Genes: 1185414.3.1493_16.peg

35. CTP Synthase (NH3) (CTPS1), EC 6.3.4.2
   ATP + Ammonium + UTP → ADP + CTP + 2 H+ + phosphate  (cytoplasm)
   Genes: Y1S_RS0116835

36. Uridine triphosphate:AMP phosphotransferase (UTPATPT), EC 2.7.4.10
   AMP + UTP ⇌ ADP + UDP  (cytoplasm)
   Genes: 1185414.3.2360_17.peg

37. Ribonucleoside-Diphosphate Reductase (ADP) (RNDR1), EC 1.17.4.1
   ADP + Reduced thioredoxin → dADP + H2O + Oxidized thioredoxin  (cytoplasm)
   Genes: Y1S_RS0121955 and Y1S_RS0121960 and Y1S_RS0121905

38. Ribonucleoside-Diphosphate Reductase (GDP) (RNDR2), EC 1.17.4.1
   GDP + Reduced thioredoxin → dGDP + H2O + Oxidized thioredoxin  (cytoplasm)
   Genes: Y1S_RS0121955 and Y1S_RS0121960 and Y1S_RS0121905

39. Ribonucleoside-Diphosphate Reductase (UDP) (RNDR4), EC 1.17.4.1
   Reduced thioredoxin + UDP → dUDP + H2O + Oxidized thioredoxin  (cytoplasm)
   Genes: Y1S_RS0121955 and Y1S_RS0121960 and Y1S_RS0121905

40. adenylate kinase (dUTP) (ADK11)
   AMP + dUTP ⇌ ADP + dUDP  (cytoplasm)
   Genes: 1185414.3.2360_17.peg

41. Nucleoside-Diphosphate Kinase (ATP:dUDP) (NDPK6), EC 2.7.4.6
   ATP + dUDP ⇌ ADP + dUTP  (cytoplasm)
   Genes: Y1S_RS0107395

42. Sulfate Adenylyltransferase (SADT), EC 2.7.7.4
   ATP + H+ + sulfate → 5-adenylyl sulfate(2-) + Diphosphate  (cytoplasm)
   Genes: 1185414.3.1441_10.peg or 1185414.3.1442_9.peg or 1185414.3.1561_10.peg or 1185414.3.1562_9.peg or 1185414.3.804_9.peg or 1185414.3.805_10.peg

43. Adenylyl-Sulfate Kinase (ADSK), EC 2.7.1.25
   5-adenylyl sulfate(2-) + ATP → ADP + H+ + Phosphoadenosine phosphosulfate  (cytoplasm)
   Genes: 1185414.3.1562_9.peg or 1185414.3.804_9.peg

44. Thymidylate Synthase (TMDS), EC 2.1.1.45
   dUMP + 5,10-Methylenetetrahydrofolate → 7,8-Dihydrofolate + dTMP  (cytoplasm)
   Genes: 1185414.3.3706_20.peg

45. DTMP Kinase (DTMPK), EC 2.7.4.12, 2.7.4.13, 2.7.4.9
   ATP + dTMP → ADP + dTDP  (cytoplasm)
   Genes: Y1S_RS0101695

46. adenylate kinase (dTTP) (ADK10)
   AMP + dTTP ⇌ ADP + dTDP  (cytoplasm)
   Genes: 1185414.3.2360_17.peg

47. Nucleoside-Diphosphate Kinase (ATP:dTDP) (NDPK4), EC 2.7.4.6
   ATP + dTDP ⇌ ADP + dTTP  (cytoplasm)
   Genes: Y1S_RS0107395

48. uridylate kinase (UMP) (URIDK1), EC 2.7.4.22
   ATP + UMP → ADP + UDP  (cytoplasm)
   Genes: 1185414.3.3603_15.peg

49. Xanthosine hydrolase (XTSNH), EC 3.2.2.8
   H2O + xanthosine → D-ribose + Xanthine  (cytoplasm)
   Genes: Y1S_RS0112220

50. ITPcytidine 5-phosphotransferase (CYTDK3), EC 2.7.4.14
   Cytidine + ITP(3-) → CMP + H+ + IDP(3-)  (cytoplasm)
   Genes: Y1S_RS0116800

51. Nucleoside-Diphosphate Kinase (ATP:IDP) (NDPK9), EC 2.7.4.6
   ATP + IDP(3-) ⇌ ADP + ITP(3-)  (cytoplasm)
   Genes: Y1S_RS0107395